Fatty acid biosynthesis in Haemophilus influenzae R2846
Subsystem of 262727.7 (emmamglass/PATHGENN), a genome-scale metabolic model of Haemophilus influenzae R2846. It holds 40 reactions and 13 genes.
The model file names no subsystems; reactions are grouped by the subsystem or pathway that their identifiers have in BiGG, VMH, KEGG or MetaCyc, so a group may be only a fragment of its pathway.
Identifiers like hie:R2846_0645 are KEGG genes, often of other species, which seem to stand in for this genome's matching genes.

1. Acyl-Coenzyme A Ligase, EC 6.2.1.3
   Palmitate + ATP + CoA -> Palmitoyl-CoA + PPi + AMP + H+  (cytosol)
   Genes: hie:R2846_0645 or hie:R2846_0188 or bgm:CAL15_20670

2. ACCOACr, EC 6.4.1.2
   ATP + Acetyl-CoA + H2CO3 -> ADP + Phosphate + H+ + Malonyl-CoA  (cytosol)
   Genes: hie:R2846_0785 or hif:HIBPF_12770 or hie:R2846_1338 or hie:R2846_0172

3. FabD, EC 2.3.1.39, 2.3.1.85, 2.3.1.86
   H+ + Malonyl-CoA + ACP <-> Malonyl-acyl-carrierprotein- + CoA  (cytosol)
   Genes: hie:R2846_0481

4. 3-oxo-hexanoyl-[acyl-carrier protein] synthase, EC 2.3.1.179, 2.3.1.180, 2.3.1.41
   Butyryl-ACP + Malonyl-acyl-carrierprotein- <-> 3-Oxohexanoyl-[acp] + CO2 + ACP  (cytosol)
   Genes: hie:R2846_1008

5. 3-Hydroxyhexanoyl-[Acyl-Carrier Protein] Reductase, EC 1.1.1.100, 2.3.1.85, 2.3.1.86
   NADP + D-3-Hydroxyhexanoyl-[acp] <-> NADPH + 3-Oxohexanoyl-[acp]  (cytosol)
   Genes: hie:R2846_0482

6. 3-oxoacyl-[acyl-carrier-protein] synthase, EC 2.3.1.179, 2.3.1.180, 2.3.1.41
   Myristoyl-ACP + Malonyl-acyl-carrierprotein- <-> 3-oxohexadecanoyl-acp + CO2 + ACP  (cytosol)
   Genes: hie:R2846_1008

7. (3R)-3-Hydroxypalmitoyl-[acyl-carrier-protein]:NADP+ oxidoreductase, EC 1.1.1.100, 2.3.1.85, 2.3.1.86
   NADP + 2 H+ + R-3-hydroxypalmitoyl-acyl-carrierprotein- <-> NADPH + 3-oxohexadecanoyl-acp  (cytosol)
   Genes: hie:R2846_0482

8. 3-oxo-decanoyl-[acyl-carrier protein] synthase, EC 2.3.1.179, 2.3.1.180, 2.3.1.41
   Octanoyl-ACP + Malonyl-acyl-carrierprotein- <-> 3-oxodecanoyl-acp + CO2 + ACP  (cytosol)
   Genes: hie:R2846_1008

9. (3R)-3-Hydroxydecanoyl-[acyl-carrier-protein]:NADP+ oxidoreductase, EC 1.1.1.100, 2.3.1.85, 2.3.1.86
   NADP + (R)-3-Hydroxydecanoyl-[acyl-carrier protein] <-> NADPH + H+ + 3-oxodecanoyl-acp  (cytosol)
   Genes: hie:R2846_0482

10. Beta-Ketoacyl-Acp Synthetase, EC 2.3.1.179, 2.3.1.180, 2.3.1.41
   Dodecanoyl-ACP + Malonyl-acyl-carrierprotein- <-> 3-oxotetradecanoyl-acp + CO2 + ACP  (cytosol)
   Genes: hie:R2846_1008

11. 3-Oxo-Meristoyl-[Acyl-Carrier Protein] Reductase, EC 1.1.1.100, 2.3.1.85, 2.3.1.86
   NADP + HMA <-> NADPH + 3-oxotetradecanoyl-acp  (cytosol)
   Genes: hie:R2846_0482

12. 3-oxo-octanoyl-[acyl-carrier protein] synthase, EC 2.3.1.179, 2.3.1.180, 2.3.1.41
   H+ + Hexanoyl-ACP + Malonyl-acyl-carrierprotein- <-> 3-oxooctanoyl-acp + CO2 + ACP  (cytosol)
   Genes: hie:R2846_1008

13. (3R)-3-Hydroxyoctanoyl-[acyl-carrier-protein]:NADP+ oxidoreductase, EC 1.1.1.100, 2.3.1.85, 2.3.1.86
   NADP + (R)-3-Hydroxyoctanoyl-[acyl-carrier protein] <-> NADPH + H+ + 3-oxooctanoyl-acp  (cytosol)
   Genes: hie:R2846_0482

14. Acetoacetyl-[Acyl-Carrier Protein] Synthase, EC 2.3.1.179, 2.3.1.180, 2.3.1.41
   Acetyl-ACP + Malonyl-acyl-carrierprotein- <-> Acetoacetyl-ACP + CO2 + ACP  (cytosol)
   Genes: hie:R2846_1008

15. (3R)-3-Hydroxybutanoyl-[acyl-carrier protein]:NADP+ oxidoreductase, EC 1.1.1.100, 2.3.1.85, 2.3.1.86
   NADP + (R)-3-Hydroxybutanoyl-[acyl-carrier protein] <-> NADPH + Acetoacetyl-ACP  (cytosol)
   Genes: hie:R2846_0482

16. 3-oxo-dodecanoyl-[acyl-carrier protein] synthase, EC 2.3.1.179, 2.3.1.180, 2.3.1.41
   Decanoyl-ACP + Malonyl-acyl-carrierprotein- <-> 3-oxododecanoyl-acp + CO2 + ACP  (cytosol)
   Genes: hie:R2846_1008

17. 3-Oxo-Dodecanoyl-[Acyl-Carrier Protein] Reductase, EC 1.1.1.100, 2.3.1.85, 2.3.1.86
   NADP + D-3-Hydroxydodecanoyl-[acp] <-> NADPH + 3-oxododecanoyl-acp  (cytosol)
   Genes: hie:R2846_0482

18. 3-Oxoacyl-[Acyl-Carrier-Protein] Synthase Homolog, EC 2.3.1.-, 2.3.1.179, 2.3.1.41
   H+ + hexadecanoyl-acp + Malonyl-acyl-carrierprotein- <-> 3-Oxostearoyl-[acp] + CO2 + ACP  (cytosol)
   Genes: hie:R2846_1008

19. C-acyltransferase(decarboxylating, oxoacyl- and enoyl-reducing), EC 1.3.1.9, 2.3.1.86
   NAD + Myristoyl-ACP <-> (2E)-Tetradecenoyl-[acp] + NADH + 2 H+  (cytosol)
   Genes: hie:R2846_0663

20. C-acyltransferase(decarboxylating, oxoacyl- and enoyl-reducing and, EC 1.3.1.10, 2.3.1.85
   NADP + Myristoyl-ACP <-> NADPH + 2 H+ + (2E)-Tetradecenoyl-[acp]  (cytosol)
   Genes: hie:R2846_0663

21. Fatty-Acid Synthase, EC 2.3.1.85, 2.3.1.86, 4.2.1.59
   HMA <-> H2O + (2E)-Tetradecenoyl-[acp]  (cytosol)
   Genes: hit:NTHI1223 or hit:NTHI1649

22. Fatty-Acid Synthase, EC 2.3.1.85, 2.3.1.86, 4.2.1.58
   (R)-3-Hydroxyoctanoyl-[acyl-carrier protein] <-> H2O + (2E)-Octenoyl-[acp]  (cytosol)
   Genes: hit:NTHI1223 or hit:NTHI1649

23. Enoyl-[Acyl-Carrier-Protein] Reductase (Nadph) (N-C8:0), EC 1.3.1.10, 1.3.1.39, 2.3.1.85
   (2E)-Octenoyl-[acp] + NADPH + H+ <-> Octanoyl-ACP + NADP  (cytosol)
   Genes: hie:R2846_0663

24. Trans Oct-2-Enoyl-[Acp] Reductase, EC 1.3.1.9, 2.3.1.86
   NAD + Octanoyl-ACP <-> NADH + H+ + (2E)-Octenoyl-[acp]  (cytosol)
   Genes: hie:R2846_0663

25. Fatty-Acid Synthase, EC 2.3.1.85, 2.3.1.86, 4.2.1.58
   D-3-Hydroxyhexanoyl-[acp] <-> H2O + (2E)-Hexenoyl-[acp]  (cytosol)
   Genes: hit:NTHI1223 or hit:NTHI1649

26. Enoyl-[Acyl-Carrier-Protein] Reductase (Nadph) (N-C6:0), EC 1.3.1.10, 1.3.1.39, 2.3.1.85
   (2E)-Hexenoyl-[acp] + NADPH + H+ <-> Hexanoyl-ACP + NADP  (cytosol)
   Genes: hie:R2846_0663

27. Trans Hex-2-Enoyl-[Acp]-Reductase, EC 1.3.1.9, 2.3.1.86
   NAD + Hexanoyl-ACP <-> NADH + H+ + (2E)-Hexenoyl-[acp]  (cytosol)
   Genes: hie:R2846_0663

28. Fatty-Acid Synthase, EC 2.3.1.85, 2.3.1.86, 4.2.1.58
   (R)-3-Hydroxydecanoyl-[acyl-carrier protein] <-> H2O + H+ + (2E)-Decenoyl-[acp]  (cytosol)
   Genes: hit:NTHI1223 or hit:NTHI1649

29. 2enoyl-acp reductase (c10:0), EC 1.3.1.9, 2.3.1.86
   Decanoyl-ACP + NAD <-> (2E)-Decenoyl-[acp] + NADH + 2 H+  (cytosol)
   Genes: hie:R2846_0663

30. Enoyl-[Acyl-Carrier-Protein] Reductase (Nadph) (N-C10:0), EC 1.3.1.10, 2.3.1.85
   NADPH + 2 H+ + (2E)-Decenoyl-[acp] <-> NADP + Decanoyl-ACP  (cytosol)
   Genes: hie:R2846_0663

31. decenoyl-[acyl-carrier-protein] delta2-trans-delta3-cis-isomerase, EC 5.3.3.14
   (2E)-Decenoyl-[acp] <-> cis-3-Decenoyl-[acyl-carrier protein]  (cytosol)
   Genes: hit:NTHI1649

32. Crotonoyl-[Acyl-Carrier-Protein] Hydratase, EC 4.2.1.58
   (R)-3-Hydroxybutanoyl-[acyl-carrier protein] <-> H2O + But-2-enoyl-[acyl-carrier protein]  (cytosol)
   Genes: hit:NTHI1223 or hit:NTHI1649

33. 2enoyl-acp reductase (c4:0), EC 1.3.1.9, 2.3.1.86
   Butyryl-ACP + NAD <-> But-2-enoyl-[acyl-carrier protein] + NADH + 2 H+  (cytosol)
   Genes: hie:R2846_0663

34. Enoyl-[Acyl-Carrier-Protein] Reductase (Nadph) (N-C4:0), EC 1.3.1.10
   NADPH + 2 H+ + But-2-enoyl-[acyl-carrier protein] <-> NADP + Butyryl-ACP  (cytosol)
   Genes: hie:R2846_0663

35. Fatty-Acid Synthase, EC 2.3.1.85, 2.3.1.86, 4.2.1.58
   D-3-Hydroxydodecanoyl-[acp] <-> H2O + (2E)-Dodecenoyl-[acp]  (cytosol)
   Genes: hit:NTHI1223 or hit:NTHI1649

36. Trans Dodec-2-Enoyl-[Acp] Reductase, EC 1.3.1.9, 2.3.1.86
   Dodecanoyl-ACP + NAD <-> (2E)-Dodecenoyl-[acp] + NADH + 2 H+  (cytosol)
   Genes: hie:R2846_0663

37. Enoyl-[Acyl-Carrier-Protein] Reductase (Nadph) (N-C12:0), EC 1.3.1.10, 1.3.1.39, 2.3.1.85
   NADPH + 2 H+ + (2E)-Dodecenoyl-[acp] <-> NADP + Dodecanoyl-ACP  (cytosol)
   Genes: hie:R2846_0663

38. Fatty-Acid Synthase, EC 2.3.1.85, 2.3.1.86, 4.2.1.61
   R-3-hydroxypalmitoyl-acyl-carrierprotein- + 2 H+ <-> H2O + (2E)-Hexadecenoyl-[acp]  (cytosol)
   Genes: hit:NTHI1223 or hit:NTHI1649

39. Hexadecanoyl-[Acyl-Carrier Protein:Malonyl-Coa, EC 1.3.1.10, 2.3.1.85
   (2E)-Hexadecenoyl-[acp] + NADPH + H+ <-> hexadecanoyl-acp + NADP  (cytosol)
   Genes: hie:R2846_0663

40. 2enoyl-acp reductase (c16:0), EC 1.3.1.9, 2.3.1.86
   NAD + hexadecanoyl-acp <-> NADH + H+ + (2E)-Hexadecenoyl-[acp]  (cytosol)
   Genes: hie:R2846_0663

Genes: hie:R2846_0645, hie:R2846_0188, bgm:CAL15_20670, hie:R2846_0481, hie:R2846_0785, hif:HIBPF_12770, hie:R2846_1338, hie:R2846_0172, hie:R2846_0663, hie:R2846_1008, hit:NTHI1223, hit:NTHI1649, hie:R2846_0482